Lactobacillus rhamnosus strain 319_LRHA (Tjmoutinho/Lactobacillus): genome-scale metabolic model of Lacticaseibacillus rhamnosus
File 47715.105.xml in the GitHub repository Tjmoutinho/Lactobacillus.

The model has 1121 reactions, 1175 metabolites and 615 genes. Metabolites by compartment: cytosol 1070, extracellular 105.
The model file names no subsystems; reactions are grouped by the subsystem or pathway that their identifiers have in BiGG, VMH, KEGG or MetaCyc, so a group may be only a fragment of its pathway.

Subsystems (reactions, genes):
- Reactions with no subsystem: 298, 219
- Transport: 111, 117
- Exchange and demand reactions: 106, 0
- Purine metabolism: 52, 39
- Pyrimidine metabolism: 45, 38
- Glycolysis / Gluconeogenesis: 23, 34
- Glycine, serine and threonine metabolism: 20, 21
- Pentose phosphate pathway: 18, 27
- Pentose and glucuronate interconversions: 17, 18
- Galactose metabolism: 17, 27
- Histidine metabolism: 15, 15
- Amino sugar and nucleotide sugar metabolism: 15, 18
- Porphyrin and chlorophyll metabolism: 14, 3
- Starch and sucrose metabolism: 12, 12
- Arginine and proline metabolism: 12, 8
- Alanine, aspartate and glutamate metabolism: 12, 13
- Fatty acid biosynthesis: 12, 5
- One carbon pool by folate: 11, 7
- Pantothenate and CoA biosynthesis: 10, 6
- Glycerophospholipid metabolism: 10, 9
- Fructose and mannose metabolism: 10, 18
- Nicotinate and nicotinamide metabolism: 10, 9
- Terpenoid backbone biosynthesis: 9, 10
- Cysteine and methionine metabolism: 9, 12
- Pyruvate metabolism: 9, 18
- Lysine biosynthesis: 8, 6
- Propanoate metabolism: 8, 11
- Glyoxylate and dicarboxylate metabolism: 8, 11
- Peptidoglycan biosynthesis: 7, 5
- Thiamine metabolism: 7, 8
- Naphthalene degradation: 7, 3
- Ubiquinone and other terpenoid-quinone biosynthesis: 7, 6
- Streptomycin biosynthesis: 6, 7
- Primary bile acid biosynthesis: 6, 2
- Vitamin B6 metabolism: 6, 4
- Phenylalanine, tyrosine and tryptophan biosynthesis: 6, 7
- Fatty acid elongation: 6, 1
- Inositol phosphate metabolism: 6, 6
- Anthocyanin biosynthesis: 6, 1
- Glutathione metabolism: 5, 6
- Sphingolipid metabolism: 4, 4
- Methane metabolism: 4, 8
- Atrazine degradation: 4, 2
- Retinol metabolism: 4, 3
- Valine, leucine and isoleucine degradation: 4, 2
- Folate biosynthesis: 4, 2
- Tryptophan metabolism: 4, 3
- Phenylalanine metabolism: 3, 6
- Citrate cycle (TCA cycle): 3, 2
- Glycerolipid metabolism: 3, 5
- Ascorbate and aldarate metabolism: 3, 3
- Taurine and hypotaurine metabolism: 3, 4
- Geraniol degradation: 3, 1
- Riboflavin metabolism: 3, 2
- Carbon fixation in photosynthetic organisms: 3, 5
- Chloroalkane and chloroalkene degradation: 3, 3
- Drug metabolism - cytochrome P450: 3, 2
- Butanoate metabolism: 3, 3
- D-Glutamine and D-glutamate metabolism: 3, 3
- Limonene and pinene degradation: 2, 1
- glycerol-3-phosphate to cytochrome bo oxidase electron transfer: 2, 1
- beta-Alanine metabolism: 2, 3
- Fatty Acid Degradation: 2, 3
- Steroid biosynthesis: 2, 1
- Arachidonic acid metabolism: 2, 1
- Ether lipid metabolism: 2, 1
- Polycyclic aromatic hydrocarbon degradation: 2, 1
- Lysine degradation: 2, 1
- D-Alanine metabolism: 2, 2
- Carotenoid biosynthesis: 2, 2
- Glycosphingolipid biosynthesis - ganglio series: 2, 2
- Benzoate degradation: 2, 2
- long-chain fatty acid activation: 2, 1
- Drug metabolism - other enzymes: 2, 2
- C5-Branched dibasic acid metabolism: 2, 2
- Tyrosine metabolism: 2, 4
- superpathway of chorismate metabolism: 2, 0
- glycine betaine biosynthesis IV (from glycine): 2, 0
- S-adenosyl-L-methionine cycle I: 1, 1
- superpathway of purines degradation in plants: 1, 1
- superpathway of (Kdo)2-lipid A biosynthesis: 1, 1
- (aminomethyl)phosphonate degradation: 1, 1
- Phosphonate and phosphinate metabolism: 1, 1
- 2-deoxy-D-glucose 6-phosphate degradation: 1, 1
- pyruvate fermentation to opines: 1, 1
- fructan biosynthesis: 1, 2
- glycerol degradation I: 1, 2
- citrate lyase activation: 1, 1
- Clavulanic acid biosynthesis: 1, 1
- Aminobenzoate degradation: 1, 1
- Synthesis and degradation of ketone bodies: 1, 1
- Lipoic acid metabolism: 1, 1
- succinoglycan biosynthesis: 1, 2
- Selenocompound metabolism: 1, 2
- Flavone and flavonol biosynthesis: 1, 1
- rubber biosynthesis: 1, 1
- Nitrogen metabolism: 1, 1
- sophoraflavanone G biosynthesis: 1, 1
- glycerol degradation V: 1, 3
- heterolactic fermentation: 1, 2
- ATP biosynthesis: 1, 5
- Lipopolysaccharide biosynthesis: 1, 1
- superpathway of methylglyoxal degradation: 1, 2
- aerobic respiration I (cytochrome c): 1, 1
- dibenzothiophene desulfurization: 1, 1
- lactose degradation II: 1, 1
- Cyanoamino acid metabolism: 1, 1
- ophiobolin F biosynthesis: 1, 3
- Metabolism of xenobiotics by cytochrome P450: 1, 2
- vicianin bioactivation: 1, 1
- L-lysine biosynthesis V: 1, 1
- superpathway of cytosolic glycolysis (plants), pyruvate dehydrogenase and TCA cycle: 1, 1
- Styrene degradation: 1, 1
- sedoheptulose bisphosphate bypass: 1, 2
- pentose phosphate pathway (oxidative branch) I: 1, 1
- 2'-deoxymugineic acid phytosiderophore biosynthesis: 1, 1
- superpathway of pentose and pentitol degradation: 1, 1
- poly(ribitol phosphate) wall teichoic acid biosynthesis I (B. subtilis): 1, 0
- L-leucine degradation I: 1, 0
- enterobacterial common antigen biosynthesis: 1, 0
- L-isoleucine degradation I: 1, 0

Biomass reaction GramPositiveBiomass auto biomass: 41.2914 ATP + 0.00793966 NAD + 0.00793966 NADP + 0.00793966 CoA + 0.00793966 FAD + 0.00793966 Pyridoxal phosphate + 0.00793966 S-Adenosyl-L-methionine + 0.261005 L-Glutamate + 0.00793966 Heme + 0.00793966 Mn2+ + 0.409331 Glycine + 0.00793966 Zn2+ + 0.267561 L-Alanine + 0.0424026 GTP + 0.323695 L-Lysine + 0.148326 L-Aspartate + 0.00793966 GSH + 0.00793966 Sulfate + 0.193398 L-Arginine + 0.0261242 CTP + 0.261005 L-Glutamine + 0.216753 L-Serine + 0.00793966 TPP + 0.00793966 Cu2+ + 0.113498 L-Methionine + 0.0282247 UTP + 0.00793966 Ca2+ + 0.0544956 L-Tryptophan + 0.176189 L-Phenylalanine + 41.257 H+ + 0.11104 L-Tyrosine + 0.056954 L-Cysteine + 0.00793966 Tetrahydrofolate + 0.00793966 Cl- + 0.34746 L-Leucine + 0.0143267 dATP + 0.00793966 Putrescine + 0.0819482 L-Histidine + 0.161028 L-Proline + 0.148326 L-Asparagine + 0.00793966 Co2+ + 0.307716 L-Valine + 0.186842 L-Threonine + 0.00793966 Calomide + 0.00793966 10-Formyltetrahydrofolate + 0.00793966 K+ + 0.00793966 Riboflavin + 0.0125476 dGTP + 0.00793966 Mg + 0.00793966 Spermidine + 0.270429 L-Isoleucine + 0.00793966 5-Methyltetrahydrofolate + 0.0125476 dCTP + 0.0143267 TTP + 0.00793966 Siroheme + 0.00180606 Bactoprenyl diphosphate + 0.00793966 Fe2+ + 0.00793966 fe3 + 0.00180606 tcam + 0.00793966 ACP + 0.00793966 2-Demethylmenaquinone 8 + 0.00793966 Menaquinone 8 + 0.00858713 phosphatidylethanolamine dioctadecanoyl + 0.00858713 Phosphatidylglycerol dioctadecanoyl + 0.00793966 Ubiquinone-8 + 0.00180606 Peptidoglycan polymer (n subunits) + 0.00180606 glycerol teichoic acid (n=45), linked, unsubstituted + 0.00180606 glycerol teichoic acid (n=45), linked, D-ala substituted + 0.00180606 glycerol teichoic acid (n=45), linked, glucose substituted + 0.00858713 Diisoheptadecanoylphosphatidylethanolamine + 0.00858713 Dianteisoheptadecanoylphosphatidylethanolamine + 0.00858713 Diisoheptadecanoylphosphatidylglycerol + 0.00858713 Dianteisoheptadecanoylphosphatidylglycerol + 0.00180606 Stearoyllipoteichoic acid (n=24), linked, unsubstituted + 0.00180606 Isoheptadecanoyllipoteichoic acid (n=24), linked, unsubstituted + 0.00180606 Anteisoheptadecanoyllipoteichoic acid (n=24), linked, unsubstituted + 0.00180606 Stearoyllipoteichoic acid (n=24), linked, glucose substituted + 0.00180606 Isoheptadecanoyllipoteichoic acid (n=24), linked, glucose substituted + 0.00180606 Anteisoheptadecanoyllipoteichoic acid (n=24), linked, glucose substituted + 0.00180606 Stearoyllipoteichoic acid (n=24), linked, N-acetyl-D-glucosamine + 0.00180606 Isoheptadecanoyllipoteichoic acid (n=24), linked, N-acetyl-D-glucosamine + 0.00180606 Anteisoheptadecanoyllipoteichoic acid (n=24), linked, N-acetyl-D-glucosamine + 0.00180606 Stearoyllipoteichoic acid (n=24), linked, D-alanine substituted + 0.00180606 Isoheptadecanoyllipoteichoic acid (n=24), linked, D-alanine substituted + 0.00180606 Anteisoheptadecanoyllipoteichoic acid (n=24), linked, D-alanine substituted + 0.00858713 Stearoylcardiolipin (B. subtilis) + 0.00858713 Isoheptadecanoylcardiolipin (B. subtilis) + 0.00858713 Anteisoheptadecanoylcardiolipin (B. subtilis) + Protein biosynthesis + DNA replication + RNA transcription => 45.354 H2O + 41.257 ADP + 41.2491 Phosphate + 0.184895 PPi + 0.00793966 Dimethylbenzimidazole + 0.00793966 Cobinamide + Biomass + 0.00793966 apo-ACP + 0.00722423 Peptidoglycan polymer (n-1 subunits)